One subsystem of AGORA2 Pseudomonas monteilii QM, a genome-scale metabolic model of Pseudomonas monteilii QM, version 2.01: 10 reactions and 14 genes.
Reactions are grouped by the subsystem they have in other AGORA2 strains.

1. 2,5-dioxopentanoate:NADP+ 5-oxidoreductase, EC 1.2.1.3, 1.2.1.26
   2,5-Dioxopentanoate + H2O + NADP+ ⇌ 2-Oxoglutarate + 2 H+ + NADPH  (cytoplasm)
   Genes: g.24403.CDS.607 or g.24403.CDS.3147 or g.24403.CDS.703 or g.24403.CDS.3787

2. arabinose-5-phosphate isomerase, EC 5.3.1.13
   D-ribulose 5-phosphate(2-) ⇌ D-Arabinose 5-phosphate  (cytoplasm)
   Genes: g.24403.CDS.2832

3. L-arabinose isomerase, EC 5.3.1.4
   L-arabinose ⇌ L-Ribulose  (cytoplasm)
   Genes: g.24403.CDS.3101 or g.24403.CDS.1926 or g.24403.CDS.2733

4. D ribose aldose ketose isomerase
   D-ribose ⇌ D-ribulose  (cytoplasm)
   Genes: g.24403.CDS.4316

5. ATP:D-ribulose-5-phosphate 1-phosphotransferase, EC 2.7.1.19
   ATP + D-ribulose 5-phosphate(2-) ⇌ ADP + H+ + D-Ribulose 1,5-bisphosphate  (cytoplasm)
   Genes: g.24403.CDS.3229

6. L-ribulose-5-phosphate 3-epimerase
   L-Ribulose 5-phosphate ⇌ L-Xylulose 5-phosphate  (cytoplasm)
   Genes: 1123524.3.peg.5098

7. L-ribulose-phosphate 4-epimerase, EC 5.1.3.4
   L-Ribulose 5-phosphate ⇌ D-xylulose 5-phosphate(2-)  (cytoplasm)

8. Rhamnulose-1-phosphate aldolase (xylulose-1-phosphate), EC 4.1.2.19
   L-Xylulose 1-phosphate → Dihydroxyacetone phosphate + glycolaldehyde  (cytoplasm)
   Genes: g.24403.CDS.3032

9. UDPglucoseNAD+ oxidoreductase, EC 1.1.1.22
   H2O + 2 NAD+ + UDPglucose ⇌ 3 H+ + 2 NADH + UDP-D-glucuronate  (cytoplasm)
   Genes: g.24403.CDS.4413

10. xylose isomerase, EC 5.3.1.5
   aldehydo-D-xylose ⇌ D-xylulose  (cytoplasm)
   Genes: g.24403.CDS.1036

Genes: g.24403.CDS.607, g.24403.CDS.3147, g.24403.CDS.703, g.24403.CDS.3787, g.24403.CDS.2832, g.24403.CDS.3101, g.24403.CDS.1926, g.24403.CDS.2733, g.24403.CDS.4316, g.24403.CDS.3229, 1123524.3.peg.5098, g.24403.CDS.3032, g.24403.CDS.4413, g.24403.CDS.1036

Subsystem: Pentose and glucuronate interconversions